One subsystem of Lactobacillus_SEED_model (itsamit/Type-2-diabetes), a genome-scale metabolic model of an organism or community that the file does not name: 7 reactions and 4 genes.
The model file names no subsystems; reactions are grouped by the subsystem or pathway that their identifiers have in BiGG, VMH, KEGG or MetaCyc, so a group may be only a fragment of its pathway.

reaction | equation | compartment | EC | gene rule | PMID
N6-Acetyl-LL-2,6-diaminoheptanedioate amidohydrolase | H2O + N-acetyl-LL-2,6-diaminopimelate <=> Acetate + LL-2,6-Diaminopimelate | cytosol_0 | 3.5.1.47 | fig|6666666.649842.peg.2132 | -
LL-2,6-Diaminoheptanedioate 2-epimerase | LL-2,6-Diaminopimelate <=> meso-2,6-Diaminopimelate | cytosol_0 | 5.1.1.7 | fig|6666666.649842.peg.1335 | -
meso 2 6 diaminoheptanedioate carboxy lyase L lysine forming | H+ + meso-2,6-Diaminopimelate <=> CO2 + L-Lysine | cytosol_0 | 4.1.1.20 | fig|6666666.649842.peg.157 | -
UDP N acetylmuramoyl L alanyl D glutamate L meso 2 6 diaminoheptanedioate gamma ligase ADP forming | meso-2,6-Diaminopimelate + ATP + UDP-N-acetylmuramoyl-L-alanyl-D-glutamate => ADP + UDP-N-acetylmuramoyl-L-alanyl-D-gamma-glutamyl-meso-2-6-diaminopimelate + H+ + Phosphate | cytosol_0 | 6.3.2.13 | unknown gene | -
UDP N acetylmuramoyl L alanyl D glutamyl meso 2 6 diaminoheptanedioate D alanyl D alanine ligaseADP forming | ATP + Ala-Ala + UDP-N-acetylmuramoyl-L-alanyl-D-gamma-glutamyl-meso-2-6-diaminopimelate => H+ + ADP + UDP-N-acetylmuramoyl-L-alanyl-D-glutamyl-6-carboxy-L-lysyl-D-alanyl- D-alanine + Phosphate | cytosol_0 | 6.3.2.10, 6.3.2.15 | unknown gene | -
rxn03012 | L-2-Amino-6-oxopimelate => H2O + H+ + tetrahydrodipicolinate | cytosol_0 | 3.5.99.- | unknown gene | -
Acetyl-CoA:L-2,3,4,5-tetrahydrodipicolinate N2-acetyltransferase | H2O + Acetyl-CoA + tetrahydrodipicolinate => CoA + L-2-Acetamido-6-oxopimelate | cytosol_0 | 2.3.1.89 | fig|6666666.649842.peg.2133 | -

Genes: fig|6666666.649842.peg.2133, fig|6666666.649842.peg.1335, fig|6666666.649842.peg.2132, fig|6666666.649842.peg.157

Subsystem: Lysine biosynthesis